One subsystem of Gut microbiome atlas model msp_0438, a genome-scale metabolic model of Bacteroides sp. UBA7116 & UBA7052 (metagenomic species pangenome msp_0438): 10 reactions.
The model file names no subsystems; reactions are grouped by the subsystem or pathway that their identifiers have in BiGG, VMH, KEGG or MetaCyc, so a group may be only a fragment of its pathway.

1. Palmitoyl-CoA:oxygen 2-oxidoreductase, EC 1.3.3.6, 1.3.99.3, 1.3.99.13, 1.3.99.-
   FADH2 + (2E)-Hexadecenoyl-CoA -> FAD + Palmitoyl-CoA  (cytosol)

2. (S)-3-Hydroxybutanoyl-CoA hydro-lyase, EC 4.2.1.17
   (S)-3-Hydroxybutyryl-CoA <-> H2O + Crotonyl-CoA  (cytosol)

3. Butanoyl-CoA:oxygen 2-oxidoreductase, EC 1.3.3.6, 1.3.99.2, 1.3.99.3, 1.3.99.-
   Crotonyl-CoA + FADH2 -> FAD + Butyryl-CoA  (cytosol)

4. Octanoyl-CoA:oxygen 2-oxidoreductase, EC 1.3.3.6, 1.3.99.3, 1.3.99.13, 1.3.99.-
   FADH2 + (2E)-Octenoyl-CoA -> FAD + Octanoyl-CoA  (cytosol)

5. Lauroyl-CoA:(acceptor) 2,3-oxidoreductase, EC 1.3.3.6, 1.3.99.3, 1.3.99.13, 1.3.99.-
   FADH2 + (2E)-Dodecenoyl-CoA -> FAD + Lauroyl-CoA  (cytosol)

6. Tetradecanoyl-CoA:(acceptor) 2,3-oxidoreductase, EC 1.3.3.6, 1.3.99.3, 1.3.99.13, 1.3.99.-
   FADH2 + (2E)-Tetradecenoyl-CoA -> FAD + Myristoyl-CoA  (cytosol)

7. Hexanoyl-CoA:(acceptor) 2,3-oxidoreductase, EC 1.3.3.6, 1.3.99.2, 1.3.99.3, 1.3.99.13, 1.3.99.-
   FADH2 + (2E)-Hexenoyl-CoA -> FAD + Hexanoyl-CoA  (cytosol)

8. Decanoyl-CoA:(acceptor) 2,3-oxidoreductase, EC 1.3.3.6, 1.3.99.3, 1.3.99.13, 1.3.99.-
   FADH2 + (2E)-Decenoyl-CoA -> FAD + Decanoyl-CoA  (cytosol)

9. primary_alcohol:NAD+ oxidoreductase, EC 1.1.1.1, 1.1.1.71
   NADH + H+ + RCHO -> NAD + 1-Alcohol  (cytosol)

10. Rubredoxin:NAD+ oxidoreductase, EC 1.18.1.1, 1.18.1.4
   NAD + Reduced rubredoxin <-> NADH + H+ + Oxidized rubredoxin  (cytosol)

Subsystem: Fatty Acid Degradation